Glycerolipid metabolism in Lactiplantibacillus plantarum
Subsystem of Lactobacillus plantarum strain Nizo2889 (Tjmoutinho/Lactobacillus), a genome-scale metabolic model of Lactiplantibacillus plantarum. It holds 4 reactions and 10 genes.
The model file names no subsystems; reactions are grouped by the subsystem or pathway that their identifiers have in BiGG, VMH, KEGG or MetaCyc, so a group may be only a fragment of its pathway.

1. ATP:glycerol 3-phosphotransferase, EC 2.7.1.30
   ATP + Glycerol ⇌ ADP + H+ + Glycerol-3-phosphate  (cytosol)
   Genes: 1590_._221_._peg_._1814 or 1590_._221_._peg_._398

2. Glycerol:NAD+ oxidoreductase, EC 1.1.1.-, 1.1.1.1, 1.1.1.21
   NAD + Glycerol ⇌ NADH + H+ + D-Glyceraldehyde  (cytosol)
   Genes: 1590_._221_._peg_._1307 or 1590_._221_._peg_._2114 or 1590_._221_._peg_._2638 or 1590_._221_._peg_._357 or 1590_._221_._peg_._57 or 1590_._221_._peg_._935

3. D-Glyceraldehyde:NAD+ oxidoreductase, EC 1.2.1.3
   H2O + NAD + D-Glyceraldehyde → NADH + 2 H+ + Glycerate  (cytosol)
   Genes: 1590_._221_._peg_._120

4. propane-1,3-diol:NAD+ 1-oxidoreductase, EC 1.1.1.202
   NAD + 1,3-Propanediol ⇌ NADH + H+ + 3-Hydroxypropanal  (cytosol)
   Genes: 1590_._221_._peg_._1306 or 1590_._221_._peg_._1306